One subsystem of output_pathwaytools_CFT073 (PaulineGHG/aucomana), a genome-scale metabolic model of an organism or community that the file does not name: 6 reactions and 7 genes.

reaction | equation | compartment | EC | gene rule | PMID
D-alanine--D-alanine ligase B | 2 D-alanine + ATP -> H+ + D-alanyl-D-alanine + phosphate + ADP | cytosol | - | (c0110) or (c0487) | -
Glutamate racemase | L-glutamate <-> D-glutamate | cytosol | - | c4930 | -
UDP-N-acetylmuramoylalanine--D-glutamate ligase | UDP-N-acetyl-α-D-muramoyl-L-alanine + ATP + D-glutamate -> UDP-N-acetyl-α-D-muramoyl-L-alanyl-D-glutamate + phosphate + ADP + H+ | cytosol | - | c0106 | -
UDP-N-acetylglucosamine 1-carboxyvinyltransferase | UDP-N-acetyl-α-D-glucosamine + phosphoenolpyruvate -> UDP-N-acetyl-α-D-glucosamine-enolpyruvate + phosphate | cytosol | - | c3947 | -
UDP-N-acetylenolpyruvoylglucosamine reductase | H+ + NADPH + UDP-N-acetyl-α-D-glucosamine-enolpyruvate -> NADP+ + UDP-N-acetyl-α-D-muramate | cytosol | - | c4931 | -
UDP-N-acetylmuramate--alanine ligase | L-alanine + ATP + UDP-N-acetyl-α-D-muramate -> H+ + UDP-N-acetyl-α-D-muramoyl-L-alanine + phosphate + ADP | cytosol | - | c0109 | -

Subsystem: UDP-N-acetylmuramoyl-pentapeptide biosynthesis II (lysine-containing)